biotin-carboxyl carrier protein assembly in Streptococcus anginosus C238
Subsystem of Generated by homology with MetaCyc database (JunGeng/Microbiota-D3), a genome-scale metabolic model of Streptococcus anginosus C238. It holds 3 reactions and 4 genes.

1. biotin--[acetyl-CoA carboxylase] synthetase;biotin-[acetyl-CoA-carboxylase] ligase (BIOTINLIG-RXN), EC 6.3.4.15
   ATP + 3-methylcrotonoyl-CoA-carboxylase-lysine + biotin -> AMP + BCCP-biotin-L-lysine + diphosphate + H+  (system)
   Genes: WP_003036860.1

2. acetyl-CoA carboxyltransferase;acetyl-CoA carboxylase;acetyl-CoA carboxytransferase;acetyl/propionyl-coa carboxylase alpha chain;Biotin carboxylase;acetyl CoA carboxytransferase (RXN0-5055), EC 2.1.3.15
   acetyl-CoA + a [BCCP dimer]-N6-carboxybiotinyl-L-lysine -> malonyl-CoA + a [BCCP dimer]-N6-biotinyl-L-lysine  (system)
   Genes: WP_003033804.1 or WP_003033814.1

3. biotin carboxylase;Biotin carboxylase (BIOTIN-CARBOXYL-RXN), EC 6.3.4.14
   ATP + hydrogencarbonate + a [BCCP dimer]-N6-biotinyl-L-lysine -> ADP + H+ + phosphate + a [BCCP dimer]-N6-carboxybiotinyl-L-lysine  (system)
   Genes: WP_020999463.1

Genes: WP_003033804.1, WP_003033814.1, WP_020999463.1, WP_003036860.1